One subsystem of iMK_draft05 (jdtibochab/sensitivityAnalysis), a genome-scale metabolic model of an organism or community that the file does not name: 18 reactions and 79 genes.
The model file names no subsystems; reactions are grouped by the subsystem or pathway that their identifiers have in BiGG, VMH, KEGG or MetaCyc, so a group may be only a fragment of its pathway.

1. Inorganic diphosphatase
   Diphosphate + H2O -> H+ + 2 Phosphate  (chloroplast)
   Genes: CylT000852-RA or CylT023618-RA
   Note: Reaction included by getModelFromHomology

2. Electron transfer flavoprotein-ubiquinone oxidoreductase
   FADH2 + Ubiquinone-9 -> FAD + Ubiquinol-9  (mitochondria)
   Genes: CylT005124-RA or CylT007375-RA or CylT011381-RA or CylT011635-RA or CylT013353-RA or (CylT016810-RA and CylT007157-RA) or CylT009794-RA or CylT011333-RA or CylT013390-RA or (CylT028116-RA and CylT005125-RA) or CylT008258-RA or CylT011382-RA or CylT011635-RA or CylT013353-RA
   Note: Reaction included by getModelFromHomology

3. Alternative oxidase, mitochondria
   O2 + 2 Ubiquinol-9 -> 2 H2O + 2 Ubiquinone-9  (mitochondria)
   Genes: CylT012251-RA or CylT017979-RA or CylT017981-RA
   Note: Reaction included by getModelFromHomology

4. Superoxide dismutase
   2 Superoxide -> Hydrogen peroxide + O2  (mitochondria)
   Genes: CylT021070-RA or CylT029057-RA
   Note: Reaction included by getModelFromHomology

5. ATP synthase  Golgi Apparatus, EC 3.6.3.14
   3 H+ [cytosol] + ADP [Golgi apparatus] + Phosphate [Golgi apparatus] -> ATP [Golgi apparatus] + H2O [Golgi apparatus] + 2 H+ [Golgi apparatus]
   Genes: CylT001075-RA or CylT002314-RA or CylT003244-RA or CylT003397-RA or CylT005061-RA or CylT006712-RA or CylT007302-RA or CylT008338-RA or CylT010474-RA or CylT012024-RA or CylT012626-RA or CylT013196-RA or CylT013782-RA or CylT015929-RA or CylT016024-RA or CylT016025-RA or CylT016178-RA or CylT016180-RA or CylT016182-RA or CylT018339-RA or CylT018387-RA or CylT019668-RA or CylT019989-RA or CylT020436-RA or CylT023638-RA or CylT024991-RA or CylT027526-RA or CylT028063-RA

6. ATP synthase  vacuole, EC 3.6.3.14
   3 H+ [cytosol] + ADP [vacuole] + Phosphate [vacuole] -> ATP [vacuole] + H2O [vacuole] + 2 H+ [vacuole]
   Genes: CylT001075-RA or CylT002314-RA or CylT003244-RA or CylT003397-RA or CylT005061-RA or CylT006712-RA or CylT007302-RA or CylT008338-RA or CylT010474-RA or CylT012024-RA or CylT012626-RA or CylT013196-RA or CylT013782-RA or CylT015929-RA or CylT016024-RA or CylT016025-RA or CylT016178-RA or CylT016180-RA or CylT016182-RA or CylT018339-RA or CylT018387-RA or CylT019668-RA or CylT019989-RA or CylT020436-RA or CylT023638-RA or CylT024991-RA or CylT027526-RA or CylT028063-RA

7. ATP synthase (four protons for one ATP) (periplasm), EC 3.6.3.14
   ADP C10H12N5O10P2 [cytosol] + Phosphate [cytosol] + 4 H+ [compartment p] <-> ATP C10H12N5O13P3 [cytosol] + 3 H+ [cytosol] + H2O [cytosol]
   Genes: CylT001075-RA or CylT002314-RA or CylT003244-RA or CylT003397-RA or CylT005061-RA or CylT006712-RA or CylT007302-RA or CylT008338-RA or CylT010474-RA or CylT012024-RA or CylT012626-RA or CylT013196-RA or CylT013782-RA or CylT015929-RA or CylT016024-RA or CylT016025-RA or CylT016178-RA or CylT016180-RA or CylT016182-RA or CylT018339-RA or CylT018387-RA or CylT019668-RA or CylT019989-RA or CylT020436-RA or CylT023638-RA or CylT024991-RA or CylT027526-RA or CylT028063-RA

8. Cytochromecoxidase,mitochondrialComplexIV, EC 1.9.3.1
   8 H+ [mitochondria] + O2 [mitochondria] + 4 Ferrocytochrome C [mitochondria] -> 4 H+ [cytosol] + 2 H2O [mitochondria] + 4 Ferricytochrome c [mitochondria]
   Genes: CylT005244-RA or CylT007786-RA or CylT007801-RA or CylT011677-RA or CylT013643-RA or CylT013644-RA

9. Fumarate reductase, EC 1.3.5.1
   FADH2 + Fumarate -> FAD + Succinate  (mitochondria)
   Genes: CylT009477-RA or CylT018195-RA or CylT024294-RA or CylT026020-RA or CylT027803-RA or CylT029366-RA

10. L-Lactate dehydrogenase (ubiquinone), EC 1.1.2.3
   L-Lactate + Ubiquinone-8 -> Pyruvate + Ubiquinol-8  (cytosol)
   Genes: CylT005191-RA or CylT007828-RA or CylT011129-RA or CylT013449-RA

11. L-Lactate dehydrogenase (menaquinone), EC 1.1.2.3
   L-Lactate + Menaquinone 8 -> Pyruvate + Menaquinol 8  (cytosol)
   Genes: CylT005191-RA or CylT007828-RA or CylT011129-RA or CylT013449-RA

12. NADH dehydrogenase (ubiquinone-8 & 3 protons), EC 1.6.5.3
   4 H+ [cytosol] + NADH [cytosol] + Ubiquinone-8 [cytosol] -> 3 H+ [extracellular space] + NAD+ [cytosol] + Ubiquinol-8 [cytosol]
   Genes: CylT004571-RA or CylT007566-RA or CylT007567-RA or CylT007569-RA or CylT007570-RA or CylT011089-RA or CylT011093-RA or CylT011094-RA or CylT011095-RA or CylT013619-RA or CylT013620-RA or CylT013621-RA or CylT013622-RA or CylT013623-RA

13. NADH dehydrogenase (ubiquinone-8 & 3 protons) (periplasm), EC 1.6.5.3
   4 H+ [cytosol] + NADH [cytosol] + Ubiquinone-8 [cytosol] -> NAD+ [cytosol] + 3 H+ [compartment p] + Ubiquinol-8 [cytosol]
   Genes: CylT004571-RA or CylT007566-RA or CylT007567-RA or CylT007569-RA or CylT007570-RA or CylT011089-RA or CylT011093-RA or CylT011094-RA or CylT011095-RA or CylT013619-RA or CylT013620-RA or CylT013621-RA or CylT013622-RA or CylT013623-RA

14. NADH dehydrogenase (menaquinone-8 & 3 protons) (periplasm), EC 1.6.5.3
   4 H+ [cytosol] + NADH [cytosol] + Menaquinone 8 [cytosol] -> NAD+ [cytosol] + 3 H+ [compartment p] + Menaquinol 8 [cytosol]
   Genes: CylT004571-RA or CylT007566-RA or CylT007567-RA or CylT007569-RA or CylT007570-RA or CylT011089-RA or CylT011093-RA or CylT011094-RA or CylT011095-RA or CylT013619-RA or CylT013620-RA or CylT013621-RA or CylT013622-RA or CylT013623-RA

15. NADH dehydrogenase (demethylmenaquinone-8 & 3 protons) (periplasm), EC 1.6.5.3
   4 H+ [cytosol] + NADH [cytosol] + 2-Demethylmenaquinone 8 [cytosol] -> NAD+ [cytosol] + 3 H+ [compartment p] + 2-Demethylmenaquinol 8 [cytosol]
   Genes: CylT004571-RA or CylT007566-RA or CylT007567-RA or CylT007569-RA or CylT007570-RA or CylT011089-RA or CylT011093-RA or CylT011094-RA or CylT011095-RA or CylT013619-RA or CylT013620-RA or CylT013621-RA or CylT013622-RA or CylT013623-RA

16. NADH dehydrogenase (menaquinone-8 & 2 protons), EC 1.6.5.3
   3 H+ [cytosol] + NADH [cytosol] + Menaquinone 8 [cytosol] -> 2 H+ [extracellular space] + NAD+ [cytosol] + Menaquinol 8 [cytosol]
   Genes: CylT004571-RA or CylT007566-RA or CylT007567-RA or CylT007569-RA or CylT007570-RA or CylT011089-RA or CylT011093-RA or CylT011094-RA or CylT011095-RA or CylT013619-RA or CylT013620-RA or CylT013621-RA or CylT013622-RA or CylT013623-RA

17. NADH dehydrogenase (demethylmenaquinone-8 & 2.8 protons), EC 1.6.5.3
   3.8 H+ [cytosol] + NADH [cytosol] + 2-Demethylmenaquinone 8 [cytosol] -> 2.8 H+ [extracellular space] + NAD+ [cytosol] + 2-Demethylmenaquinol 8 [cytosol]
   Genes: CylT004571-RA or CylT007566-RA or CylT007567-RA or CylT007569-RA or CylT007570-RA or CylT011089-RA or CylT011093-RA or CylT011094-RA or CylT011095-RA or CylT013619-RA or CylT013620-RA or CylT013621-RA or CylT013622-RA or CylT013623-RA

18. Succinate dehydrogenase  ubiquinone 6   mitochondrial, EC 1.3.5.1
   FADH2 + Ubiquinone 6 <-> FAD + Ubiquinol 6  (mitochondria)
   Genes: CylT009477-RA or CylT018195-RA or CylT024294-RA or CylT026020-RA or CylT027803-RA or CylT029366-RA

Genes: CylT000852-RA, CylT023618-RA, CylT005124-RA, CylT007375-RA, CylT011381-RA, CylT011635-RA, CylT013353-RA, CylT016810-RA, CylT007157-RA, CylT009794-RA, CylT011333-RA, CylT013390-RA, CylT028116-RA, CylT005125-RA, CylT008258-RA, CylT011382-RA, CylT012251-RA, CylT017979-RA, CylT017981-RA, CylT021070-RA, CylT029057-RA, CylT001075-RA, CylT002314-RA, CylT003244-RA, CylT003397-RA, CylT005061-RA, CylT006712-RA, CylT007302-RA, CylT008338-RA, CylT010474-RA, CylT012024-RA, CylT012626-RA, CylT013196-RA, CylT013782-RA, CylT015929-RA, CylT016024-RA, CylT016025-RA, CylT016178-RA, CylT016180-RA, CylT016182-RA, CylT018339-RA, CylT018387-RA, CylT019668-RA, CylT019989-RA, CylT020436-RA, CylT023638-RA, CylT024991-RA, CylT027526-RA, CylT028063-RA, CylT005244-RA, CylT007786-RA, CylT007801-RA, CylT011677-RA, CylT013643-RA, CylT013644-RA, CylT009477-RA, CylT018195-RA, CylT024294-RA, CylT026020-RA, CylT027803-RA, CylT029366-RA, CylT005191-RA, CylT007828-RA, CylT011129-RA, CylT013449-RA, CylT004571-RA, CylT007566-RA, CylT007567-RA, CylT007569-RA, CylT007570-RA, CylT011089-RA, CylT011093-RA, CylT011094-RA, CylT011095-RA, CylT013619-RA, CylT013620-RA, CylT013621-RA, CylT013622-RA, CylT013623-RA

Subsystem: Oxidative Phosphorylation